One subsystem of AGORA2 Streptococcus mutans SM1, a genome-scale metabolic model of Streptococcus mutans SM1, version 2.01: 6 reactions and 10 genes.

reaction | equation | compartment | EC | gene rule | PMID
Ferroxidase | 4 Fe2+ + 4 H+ + O2 → 4 Fe3+ + 2 H2O | cytosol | 1.16.3.1 | SMU98_RS07805 | -
GTP diphosphokinase | ATP + GTP → AMP + Guanosine 3-diphosphate 5-triphosphate + H+ | cytosol | 2.7.6.5 | SMU98_RS09180 or (SMU98_RS06615 or yjbM [WP_002262292.1] or WP_002262356.1 or SMU98_RS05335) | -
5-Nucleotidase (dTMP) | H2O + NMN → phosphate + N-Ribosylnicotinamide | cytosol | 3.1.3.35, 3.1.3.5, 3.1.3.89 | SMU98_RS00235 | -
Riboflavin Kinase | ATP + Riboflavin → ADP + FMN + H+ | cytosol | 2.7.1.26 | 857108.3.496_17_19.peg | -
FMN Adenylyltransferase | ATP + FMN + H+ → FAD + Diphosphate | cytosol | 2.7.7.2 | 857108.3.496_17_19.peg | -
FMN reductase | FMN + H+ + NADH → Reduced FMN + NAD+ | cytosol | 1.5.1.29 | I6L88_RS03975 [WP_002262251.1] or WP_002276994.1 | -

Subsystem: Vitamin B2 metabolism